A KEGG organism pathway
Organism: Cyanobacterium endosymbiont of Epithemia clementina (Prokaryotes > Bacteria > Cyanobacteriota > unclassified Cyanobacteria)
Genes are placed on KEGG's reference pathway by orthology. The organism may not use every step.
Only part of this genome's gene assignments is listed here.

[Reactions]
Acetyl-CoA => Malonyl-CoA. ATP + Acetyl-CoA + HCO3- <=> ADP + Orthophosphate + Malonyl-CoA (R00742, EC 6.4.1.2). Catalysed by acetyl-CoA carboxylase, biotin carboxylase subunit: accC (P3F56_04900); acetyl-CoA carboxylase carboxyl transferase subunit alpha: accA (P3F56_08780); acetyl-CoA carboxylase carboxyl transferase subunit beta: accD (P3F56_06610); acetyl-CoA carboxylase biotin carboxyl carrier protein: accB (P3F56_09345).
Fumarate <=> (S)-Malate. (S)-Malate <=> Fumarate + H2O (R01082, EC 4.2.1.2). Catalysed by fumarate hydratase, class II: fumC (P3F56_06060).
Pyruvate => Phosphoenolpyruvate. ATP + Pyruvate + H2O <=> AMP + Phosphoenolpyruvate + Orthophosphate (R00199, EC 2.7.9.2). Catalysed by pyruvate, water dikinase: P3F56_10175.
Phosphoenolpyruvate => Oxaloacetate. Orthophosphate + Oxaloacetate <=> H2O + Phosphoenolpyruvate + CO2 (R00345, EC 4.1.1.31). Catalysed by phosphoenolpyruvate carboxylase: ppc (P3F56_03860).
Isocitrate => cis-Aconitate. Isocitrate <=> cis-Aconitate + H2O (R01900, EC 4.2.1.3). Catalysed by aconitate hydratase 2 / 2-methylisocitrate dehydratase: acnB (P3F56_09960).
cis-Aconitate => Citrate. Citrate <=> cis-Aconitate + H2O (R01325, EC 4.2.1.3). Catalysed by aconitate hydratase 2 / 2-methylisocitrate dehydratase: acnB.
10-Formyltetrahydrofolate => 5,10-Methenyltetrahydrofolate. 5,10-Methenyltetrahydrofolate + H2O <=> 10-Formyltetrahydrofolate + H+ (R01655, EC 3.5.4.9). Catalysed by methylenetetrahydrofolate dehydrogenase (NADP+) / methenyltetrahydrofolate cyclohydrolase: folD (P3F56_04735).
5,10-Methenyltetrahydrofolate => 5,10-Methylenetetrahydrofolate. 5,10-Methylenetetrahydrofolate + NADP+ <=> 5,10-Methenyltetrahydrofolate + NADPH (R01220, EC 1.5.1.5). Catalysed by methylenetetrahydrofolate dehydrogenase (NADP+) / methenyltetrahydrofolate cyclohydrolase: folD.

This pathway is Carbon fixation pathways in prokaryotes - Cyanobacterium endosymbiont of Epithemia clementina.
KEGG pathway ceec00720
Class: Metabolism > Energy metabolism
